Histidine metabolism in [Clostridium] sp. 27 14 (metagenomic species pangenome msp_1093)
Subsystem of Gut microbiome atlas model msp_1093, a genome-scale metabolic model of [Clostridium] sp. 27 14 (metagenomic species pangenome msp_1093). It holds 8 reactions.
The model file names no subsystems; reactions are grouped by the subsystem or pathway that their identifiers have in BiGG, VMH, KEGG or MetaCyc, so a group may be only a fragment of its pathway.

1. 1-(5-Phospho-D-ribosyl)-ATP:pyrophosphate phosphoribosyl-transferase, EC 2.4.2.17
   ATP + PRPP → PPi + Phosphoribosyl-ATP  (cytosol)

2. Phosphoribosyl-ATP pyrophosphohydrolase, EC 3.6.1.31
   H2O + Phosphoribosyl-ATP → PPi + Phosphoribosyl-AMP  (cytosol)

3. 1-(5-phospho-D-ribosyl)-AMP 1,6-hydrolase, EC 3.5.4.19
   H2O + Phosphoribosyl-AMP ⇌ phosphoribosylformiminoaicar-phosphate  (cytosol)

4. L-Histidine:beta-alanine ligase (AMP-forming), EC 6.3.2.11
   ATP + beta-Alanine + L-Histidine → PPi + AMP + Carnosine  (cytosol)

5. 4-imidazolone-5-propanoate amidohydrolase, EC 3.5.2.7
   H2O + 4-Imidazolone-5-propanoate → N-Formimino-L-glutamate  (cytosol)

6. L-Histidinol-phosphate phosphohydrolase, EC 3.1.3.15
   H2O + L-histidinol-phosphate → Phosphate + H+ + L-Histidinol  (cytosol)

7. 5-Amino-2-oxopentanoate:2-oxoglutarate aminotransferase, EC 2.6.1.9
   2-Oxoglutarate + L-histidinol-phosphate ⇌ L-Glutamate + imidazole acetol-phosphate  (cytosol)

8. N(pai)-Methyl-L-histidine:beta-alanine ligase (AMP-forming), EC 3.4.13.20, 6.3.2.11
   ATP + beta-Alanine + 1-Methylhistidine → PPi + AMP + Anserine  (cytosol)